Nicotinate and nicotinamide metabolism in Methanocaldococcus infernus (strain DSM 11812 / JCM 15783 / ME)
Subsystem of Path2Models BMID000000141949, a genome-scale metabolic model of Methanocaldococcus infernus (strain DSM 11812 / JCM 15783 / ME). It holds 13 reactions and 14 genes.
The model assigns no subsystems; reactions are grouped by the KEGG pathway of their KEGG reaction, so a group may be only a fragment of its pathway. Arrows are two-way because the pipeline did not curate directions.

- H(+) + H(+) + Iminoaspartate + NADPH ⇌ L-aspartate(1-) + NADP(+) in the intracellular. L-aspartate:NADP+ oxidoreductase (deaminating) (EC 1.4.1.21), encoded by METIN_RS00985 [Metin_0200].
- H(+) + H(+) + NADH(2-) + Iminoaspartate ⇌ L-aspartate(1-) + NAD(+) in the intracellular. L-aspartate:NAD+ oxidoreductase (deaminating) (EC 1.4.1.21), encoded by METIN_RS00985 [Metin_0200].
- H(+) + hydrogen peroxide + Iminoaspartate ⇌ dioxygen + L-aspartate(1-) in the intracellular. L-aspartate:oxygen oxidoreductase (EC 1.4.3.16), encoded by METIN_RS00985 [Metin_0200] or MetaCyc_GHL3_540_MONOMER.
- H(+) + diphosphate(3-) + AMP + NAD(+) ⇌ NH4(+) + ATP + deamido-NAD(2-) in the intracellular. deamido-NAD+:ammonia ligase (AMP-forming) (EC 6.3.1.5, 6.3.5.1), encoded by METIN_RS05365 [Metin_1074] or MetaCyc_GHL3_1094_MONOMER.
- H(+) + nicotinate beta-D-ribonucleotide + ATP ⇌ diphosphate(3-) + deamido-NAD(2-) in the intracellular. ATP:nicotinamide-nucleotide adenylyltransferase (EC 2.7.7.1, 2.7.7.18), encoded by METIN_RS02145 [Metin_0429].
- H2O + ATP + deamido-NAD(2-) + L-glutamine zwitterion ⇌ H(+) + diphosphate(3-) + AMP + NAD(+) + L-glutamate in the intracellular. Deamido-NAD+:L-glutamine amido-ligase (AMP-forming) (EC 6.3.1.5, 6.3.5.1), encoded by METIN_RS05365 [Metin_1074].
- H(+) + ATP + beta-nicotinamide D-ribonucleotide ⇌ diphosphate(3-) + NAD(+) in the intracellular. ATP:nicotinamide-nucleotide adenylyltransferase (EC 2.7.7.1, 2.7.7.18), encoded by METIN_RS02145 [Metin_0429] or MetaCyc_GHL3_435_MONOMER.
- H(+) + NADP(+) + ADP ⇌ ATP + NAD(+) in the intracellular. ATP:NAD+ 2'-phosphotransferase (EC 2.7.1.23), encoded by METIN_RS04835 [Metin_0970] or MetaCyc_GHL3_985_MONOMER.
- NADPH + NAD(+) ⇌ NADH(2-) + NADP(+) in the intracellular. NADPH:NAD+ oxidoreductase (EC 1.6.1.1, 1.6.1.2), encoded by METIN_RS04835 [Metin_0970].
- 2 H(+) + 5-phosphoribosyl diphosphate + quinolinate(2-) ⇌ diphosphate(3-) + CO(2) + nicotinate beta-D-ribonucleotide in the intracellular. Nicotinate-nucleotide:pyrophosphate phosphoribosyltransferase (carboxylating) (EC 2.4.2.19), encoded by nadC [Metin_1072] or MetaCyc_GHL3_1092_MONOMER.
- nicotinate beta-D-ribonucleotide + H2O ⇌ beta-D-ribosylnicotinate + phosphate in the intracellular. Nicotinate D-ribonucleotide phosphohydrolase (EC 3.1.3.5), encoded by surE [Metin_0945].
- Iminoaspartate + glycerone phosphate ⇌ 2 H2O + quinolinate(2-) + phosphate in the intracellular. glycerone phosphate:iminosuccinate alkyltransferase (cyclizing) (EC 2.5.1.72), encoded by nadA [Metin_0951] or MetaCyc_GHL3_966_MONOMER.
- H2O + beta-nicotinamide D-ribonucleotide ⇌ beta-nicotinamide D-riboside + phosphate in the intracellular. Nicotinamide ribonucleotide phosphohydrolase (EC 3.1.3.5), encoded by surE [Metin_0945] or MetaCyc_GHL3_960_MONOMER.